Pathway: Biosynthesis of siderophore group nonribosomal peptides - Pseudarthrobacter sp. L1SW
KEGG pathway psls01053
Organism: Pseudarthrobacter sp. L1SW (Prokaryotes > Bacteria > Actinomycetota > Pseudarthrobacter)
Projected from a reference pathway through KEGG orthologs, so not all of it need apply to this organism.
Only part of this genome's gene assignments is listed here.
Class: Metabolism > Metabolism of terpenoids and polyketides

Reactions:
- Chorismate <=> Isochorismate (R01717, EC 5.4.4.2). Catalysed by menaquinone-specific isochorismate synthase: KTR40_14065.
- Isochorismate => Salicylate. Isochorismate <=> Salicylate + Pyruvate (R06602, EC 4.2.99.21). Catalysed by isochorismate pyruvate lyase: KTR40_10045.
